Glycine, serine, alanine, and threonine metabolism in Bacillus thuringiensis IBL 200
Subsystem of AGORA2 Bacillus thuringiensis IBL 200, a genome-scale metabolic model of Bacillus thuringiensis IBL 200, version 2.01. It holds 20 reactions and 31 genes.

1. aspartate kinase, irreversible
   L-aspartate + ATP -> 4-Phospho-L-aspartate + ADP  (cytosol)
   Genes: 527019.3.2869.peg or 527019.3.5109.peg

2. aspartate-semialdehyde dehydrogenase, EC 1.2.1.11
   L-Aspartate 4-semialdehyde + NADP+ + phosphate <-> 4-Phospho-L-aspartate + H+ + NADPH  (cytosol)
   Genes: 527019.3.3496_2.peg or 527019.3.5108_2.peg

3. pro-D[c]:oxygen oxidoreductase (deaminating), EC 1.4.3.3
   O2 + D-proline -> 1-pyrroline-2-carboxylate + Hydrogen peroxide + H+  (cytosol)
   Genes: BTHUR0013_RS13465

4. Glycine Hydroxymethyltransferase, Reversible, EC 2.1.2.1
   L-serine + 5,6,7,8-Tetrahydrofolate <-> Glycine + H2O + 5,10-Methylenetetrahydrofolate  (cytosol)
   Genes: 527019.3.6550.peg

5. glycine-cleavage complex, EC 1.4.4.2
   Glycine + H+ + Lipoylprotein -> S-Aminomethyldihydrolipoylprotein + CO2  (cytosol)
   Genes: (BTHUR0013_RS34745 or BTHUR0013_RS20525) or BTHUR0013_RS20520

6. glycine cleavage complex, EC 2.1.2.10
   S-Aminomethyldihydrolipoylprotein + 5,6,7,8-Tetrahydrofolate -> Dihydrolipolprotein + 5,10-Methylenetetrahydrofolate + Ammonium  (cytosol)
   Genes: BTHUR0013_RS20515 and BTHUR0013_RS24445

7. glycine-cleavage complex, EC 1.8.1.4
   Dihydrolipolprotein + NAD+ -> H+ + Lipoylprotein + NADH  (cytosol)
   Genes: (BTHUR0013_RS24445 and unknown gene) or ((BTHUR0013_RS20525 or BTHUR0013_RS34745) and BTHUR0013_RS20520 and BTHUR0013_RS24445)

8. glycine C-acetyltransferase irreversible
   Acetyl-CoA + Glycine -> L-2-amino-3-oxobutanoic acid + CoA  (cytosol)
   Genes: 527019.3.797_4.peg

9. glycerate dehydrogenase, EC 1.1.1.29
   H+ + 3-hydroxypyruvate + NADH <-> D-glycerate + NAD+  (cytosol)
   Genes: BTHUR0013_RS06620 or BTHUR0013_RS23870

10. Glycerate dehydrogenase (NADP), EC 1.1.1.79, 1.1.1.81
   H+ + 3-hydroxypyruvate + NADPH <-> D-glycerate + NADP+  (cytosol)
   Genes: BTHUR0013_RS23870 or BTHUR0013_RS06620

11. homoserine dehydrogenase (NADH), EC 1.1.1.3
   L-homoserine + NAD+ <-> L-Aspartate 4-semialdehyde + H+ + NADH  (cytosol)
   Genes: 527019.3.3047.peg or 527019.3.3632.peg or 527019.3.6654.peg

12. homoserine dehydrogenase (NADPH), EC 1.1.1.3
   L-homoserine + NADP+ <-> L-Aspartate 4-semialdehyde + H+ + NADPH  (cytosol)
   Genes: 527019.3.3047.peg or 527019.3.3632.peg or 527019.3.6654.peg

13. homoserine kinase, EC 2.7.1.39
   ATP + L-homoserine -> ADP + H+ + O-phosphonato-L-homoserine(2-)  (cytosol)
   Genes: 527019.3.3049_6.peg

14. Threonine Synthase, EC 4.2.3.1
   H2O + O-phosphonato-L-homoserine(2-) -> phosphate + L-threonine  (cytosol)
   Genes: 527019.3.3048.peg

15. L-threonine dehydrogenase, EC 1.1.1.103
   NAD+ + L-threonine -> L-2-amino-3-oxobutanoic acid + H+ + NADH  (cytosol)
   Genes: 527019.3.796.peg

16. L-Threonine Deaminase, EC 4.3.1.19
   L-threonine -> 2-Oxobutanoate + Ammonium  (cytosol)
   Genes: 527019.3.1370_2.peg or 527019.3.157_2.peg or 527019.3.2909_3.peg or 527019.3.3574_2.peg or 527019.3.48_2.peg or 527019.3.79_2.peg

17. 3-Phospho-D-glycerateNAD+ 2-oxidoreductase, EC 1.1.1.95
   3-Phospho-D-glycerate + NAD+ <-> 3-phosphonatooxypyruvate(3-) + H+ + NADH  (cytosol)
   Genes: 527019.3.4295.peg

18. Phosphoserine Transaminase, EC 2.6.1.52
   3-phosphonatooxypyruvate(3-) + L-glutamate -> 2-Oxoglutarate + O-Phospho-L-serine  (cytosol)
   Genes: 527019.3.4294_2.peg

19. sarcosine oxidase, EC 1.5.3.1
   H2O + O2 + Sarcosine -> formaldehyde + Glycine + Hydrogen peroxide  (cytosol)
   Genes: unknown gene and BTHUR0013_RS13485

20. d_Serine deaminase, EC 4.3.1.18
   D-serine -> Ammonium + Pyruvate  (cytosol)
   Genes: BTHUR0013_RS10710 or BTHUR0013_RS08440